Transport, ABC system in an organism or community that the file does not name
Subsystem of SRR9222405.asm1 (Gibbons-Lab/2021_microbiome_course_data), a genome-scale metabolic model of an organism or community that the file does not name. It holds 6 reactions and 6 genes.
The model file names no subsystems; reactions are grouped by the subsystem or pathway that their identifiers have in BiGG, VMH, KEGG or MetaCyc, so a group may be only a fragment of its pathway.

reaction | equation | compartment | EC | gene rule | PMID
4ABUTabcpp: GABA transport via ABC system  periplasm | 4-Aminobutanoate [periplasm] + ATP [cytosol] + H2O [cytosol] => 4-Aminobutanoate [cytosol] + ADP [cytosol] + H+ [cytosol] + Phosphate [cytosol] | several | - | k141_279_16 and k141_309_17 | -
CARNabcpp: Carnosine transport via ABC system  periplasm | ATP [cytosol] + L-Carnosine [periplasm] + H2O [cytosol] => ADP [cytosol] + L-Carnosine [cytosol] + H+ [cytosol] + Phosphate [cytosol] | several | - | - | -
PACALtabcpp: Phenylacetaldehyde transport via ABC system  periplasm | ATP [cytosol] + H2O [cytosol] + Phenylacetaldehyde [periplasm] => ADP [cytosol] + H+ [cytosol] + Phenylacetaldehyde [cytosol] + Phosphate [cytosol] | several | - | k141_341_20 | -
PEAtabcpp: Phenyl ethylamine transport via ABC system  periplasm | ATP [cytosol] + H2O [cytosol] + Phenethylamine [periplasm] => ADP [cytosol] + H+ [cytosol] + Phenethylamine [cytosol] + Phosphate [cytosol] | several | - | k141_341_20 | -
SHEME2abcpp: Siroheme transport via ABC system  periplasm to cytosol | ATP [cytosol] + H2O [cytosol] + Siroheme [periplasm] => ADP [cytosol] + H+ [cytosol] + Phosphate [cytosol] + Siroheme [cytosol] | several | - | k141_166_96 and k141_526_192 | -
UREAabcpp: Urea transport via ABC system (periplasm) | ATP [cytosol] + H2O [cytosol] + Urea [periplasm] => ADP [cytosol] + H+ [cytosol] + Phosphate [cytosol] + Urea [cytosol] | several | - | k141_15_18 | -